Tetrahydrobiopterin metabolism in Helicobacter pylori B128
Subsystem of AGORA2 Helicobacter pylori B128, a genome-scale metabolic model of Helicobacter pylori B128, version 2.01. It holds 3 reactions and 3 genes.
Reactions are grouped by the subsystem they have in other AGORA2 strains.

reaction | equation | compartment | EC | gene rule | PMID
DHPR: 6, 7-Dihydropteridine Reductase | 6,7-dihydrobiopterin + H+ + NADH -> NAD+ + 5,6,7,8-tetrahydrobiopterin | cytoplasm | 1.5.1.34 | HPB128_158g24 or HPB128_187g9 | -
GTPCI: GTP Cyclohydrolase I | GTP + H2O -> 7,8-dihydroneopterin 3-triphosphate(4-) + Formate + H+ | cytoplasm | 3.5.4.16 | 544406.3.1764_1.peg | -
r0398: NADPH:6, 7-Dihydropteridine Oxidoreductase Ec:1.5.1.34 | 6,7-dihydrobiopterin + H+ + NADPH -> NADP+ + 5,6,7,8-tetrahydrobiopterin | cytoplasm | - | HPB128_187g9 or HPB128_158g24 | -

Genes: HPB128_158g24, HPB128_187g9, 544406.3.1764_1.peg